One subsystem of Lactobacillus plantarum strain CIF17AN2 (Tjmoutinho/Lactobacillus), a genome-scale metabolic model of Lactiplantibacillus plantarum: 4 reactions and 6 genes.
The model file names no subsystems; reactions are grouped by the subsystem or pathway that their identifiers have in BiGG, VMH, KEGG or MetaCyc, so a group may be only a fragment of its pathway.

1. Sedoheptulose 1,7-bisphosphate D-glyceraldehyde-3-phosphate-lyase, EC 4.1.2.-, 4.1.2.13
   Sedoheptulose 1,7-bisphosphate <-> Glycerone-phosphate + D-Erythrose4-phosphate  (cytosol)
   Genes: 1590_._344_._peg_._481

2. D-Fructose 6-phosphate:D-glyceraldehyde-3-phosphate glycolaldehyde transferase, EC 2.2.1.1
   D-fructose-6-phosphate + Glyceraldehyde3-phosphate <-> D-Xylulose5-phosphate + D-Erythrose4-phosphate  (cytosol)
   Genes: 1590_._344_._peg_._109 or 1590_._344_._peg_._1555

3. Sedoheptulose 1,7-bisphosphate 1-phosphohydrolase, EC 3.1.3.11, 3.1.3.37
   H2O + Sedoheptulose 1,7-bisphosphate -> Phosphate + Sedoheptulose7-phosphate  (cytosol)
   Genes: 1590_._344_._peg_._2685

4. D-fructose-6-phosphate D-erythrose-4-phosphate-lyase (adding phosphate; acetyl-phosphate-forming), EC 4.1.2.22
   Phosphate + D-fructose-6-phosphate -> H2O + Acetylphosphate + D-Erythrose4-phosphate  (cytosol)
   Genes: 1590_._344_._peg_._840 or 1590_._344_._peg_._97

Genes: 1590_._344_._peg_._481, 1590_._344_._peg_._2685, 1590_._344_._peg_._840, 1590_._344_._peg_._97, 1590_._344_._peg_._109, 1590_._344_._peg_._1555

Subsystem: Carbon fixation in photosynthetic organisms